Pathway: Metabolic pathways - Mycolicibacterium fluoranthenivorans (part 3 of 4)
KEGG pathway mflu01100
Organism: Mycolicibacterium fluoranthenivorans (Prokaryotes > Bacteria > Actinomycetota > Mycolicibacterium)
The steps and any description are KEGG's general ones. This genome's genes are matched to them by orthology.
Only part of this genome's gene assignments is listed here.

Further reactions
* N-Succinyl-2-L-amino-6-oxoheptanedioate <=> N-Succinyl-LL-2,6-diaminoheptanedioate. N-Succinyl-LL-2,6-diaminoheptanedioate + 2-Oxoglutarate <=> N-Succinyl-2-L-amino-6-oxoheptanedioate + L-Glutamate (R04475, EC 2.6.1.17). Catalysed by acetylornithine/N-succinyldiaminopimelate aminotransferase: HZU40_22800.
* O-Succinyl-L-homoserine <=> L-Cystathionine. O-Succinyl-L-homoserine + L-Cysteine <=> L-Cystathionine + Succinate (R03260, EC 2.5.1.48). Catalysed by cystathionine gamma-synthase: HZU40_29380.
* L-Homocysteine <=> L-Methionine. 5-Methyltetrahydrofolate + L-Homocysteine <=> Tetrahydrofolate + L-Methionine (R00946, EC 2.1.1.13). Catalysed by 5-methyltetrahydrofolate--homocysteine methyltransferase: metH (HZU40_19370).
* L-Homocysteine <=> L-Methionine. 5-Methyltetrahydropteroyltri-L-glutamate + L-Homocysteine <=> Tetrahydropteroyltri-L-glutamate + L-Methionine (R04405, EC 2.1.1.14). Catalysed by 5-methyltetrahydropteroyltriglutamate--homocysteine methyltransferase: metE (HZU40_07410).
* Cob(II)yrinate a,c diamide <=> Adenosyl cobyrinate a,c diamide. 2 ATP + 2 Cob(II)yrinate a,c diamide + [Reduced NADPH---hemoprotein reductase] <=> 2 Triphosphate + 2 Adenosyl cobyrinate a,c diamide + [Oxidized NADPH---hemoprotein reductase] (R12184, EC 2.5.1.17). Catalysed by cob(I)alamin adenosyltransferase: cobO (HZU40_16300).
* Dimethylbenzimidazole <=> N1-(5-Phospho-alpha-D-ribosyl)-5,6-dimethylbenzimidazole. Nicotinate D-ribonucleotide + Dimethylbenzimidazole <=> Nicotinate + N1-(5-Phospho-alpha-D-ribosyl)-5,6-dimethylbenzimidazole + H+ (R04148, EC 2.4.2.21). Catalysed by nicotinate-nucleotide--dimethylbenzimidazole phosphoribosyltransferase: cobT (HZU40_24265).
* N1-(5-Phospho-alpha-D-ribosyl)-5,6-dimethylbenzimidazole <=> alpha-Ribazole. N1-(5-Phospho-alpha-D-ribosyl)-5,6-dimethylbenzimidazole + H2O <=> alpha-Ribazole + Orthophosphate (R04594, EC 3.1.3.73). Catalysed by ribonuclease H / adenosylcobalamin/alpha-ribazole phosphatase: HZU40_24490.
* 4-Methylbenzyl alcohol <=> p-Tolualdehyde. 4-Methylbenzyl alcohol + NAD+ <=> p-Tolualdehyde + NADH + H+ (R05282, EC 1.1.1.90). Catalysed by aryl-alcohol dehydrogenase: HZU40_13650.
* 2-Methylbenzyl alcohol <=> 2-Methylbenzaldehyde. 2-Methylbenzyl alcohol + NAD+ <=> 2-Methylbenzaldehyde + NADH + H+ (R05348, EC 1.1.1.90). Catalysed by aryl-alcohol dehydrogenase: HZU40_13650.
* 3-Methylbenzyl alcohol <=> 3-Methylbenzaldehyde. 3-Methylbenzyl alcohol + NAD+ <=> 3-Methylbenzaldehyde + NADH + H+ (R05347, EC 1.1.1.90). Catalysed by aryl-alcohol dehydrogenase: HZU40_13650.
* 5-Carboxy-2-pentenoyl-CoA <=> (3S)-3-Hydroxyadipyl-CoA. 5-Carboxy-2-pentenoyl-CoA + H2O <=> (3S)-3-Hydroxyadipyl-CoA (R06942, EC 4.2.1.17). Catalysed by enoyl-CoA hydratase: HZU40_26455, HZU40_29430; 3-hydroxyacyl-CoA dehydrogenase / enoyl-CoA hydratase / 3-hydroxybutyryl-CoA epimerase: HZU40_31710.
* (3S)-3-Hydroxyadipyl-CoA <=> 3-Oxoadipyl-CoA. (3S)-3-Hydroxyadipyl-CoA + NAD+ <=> 3-Oxoadipyl-CoA + NADH + H+ (R06941, EC 1.1.1.35). Catalysed by 3-hydroxyacyl-CoA dehydrogenase / enoyl-CoA hydratase / 3-hydroxybutyryl-CoA epimerase: HZU40_31710.
* 3-Oxoadipyl-CoA <=> Succinyl-CoA. Succinyl-CoA + Acetyl-CoA <=> CoA + 3-Oxoadipyl-CoA (R00829, EC 2.3.1.16). Catalysed by acetyl-CoA acyltransferase: HZU40_02885.
* 3,4-Dihydroxy-L-phenylalanine <=> 4,5-seco-Dopa. 3,4-Dihydroxy-L-phenylalanine + Oxygen <=> 4,5-seco-Dopa (R08836, EC 1.13.11.-). Catalysed by 4,5-DOPA dioxygenase extradiol: ygiD (HZU40_04345).
* Glycine <=> Iminoglycine. Glycine + Oxygen <=> Iminoglycine + Hydrogen peroxide (R07463, EC 1.4.3.19). Catalysed by glycine oxidase: thiO (HZU40_08300).
* (Z)-But-2-ene-1,2,3-tricarboxylate <=> (2S,3R)-3-Hydroxybutane-1,2,3-tricarboxylate. (2S,3R)-3-Hydroxybutane-1,2,3-tricarboxylate <=> (Z)-But-2-ene-1,2,3-tricarboxylate + H2O (R04425, EC 4.2.1.99). Catalysed by aconitate hydratase A / 2-methylisocitrate dehydratase: HZU40_18750.
* (2S,3R)-3-Hydroxybutane-1,2,3-tricarboxylate <=> Succinate. (2S,3R)-3-Hydroxybutane-1,2,3-tricarboxylate <=> Pyruvate + Succinate (R00409, EC 4.1.3.30). Catalysed by methylisocitrate lyase: prpB (HZU40_07395).
* 4-Methyl-2-oxopentanoate + Thiamin diphosphate <=> 3-Methyl-1-hydroxybutyl-ThPP + CO2 (R07601, EC 1.2.4.4). Catalysed by 2-oxoisovalerate dehydrogenase E1 component subunit alpha: pdhA (HZU40_26470).
* 3-Methyl-1-hydroxybutyl-ThPP + Enzyme N6-(lipoyl)lysine <=> [Dihydrolipoyllysine-residue (2-methylpropanoyl)transferase] S-(3-methylbutanoyl)dihydrolipoyllysine + Thiamin diphosphate (R07602, EC 1.2.4.4). Catalysed by 2-oxoisovalerate dehydrogenase E1 component subunit alpha: pdhA.
* 3-Methylbutanoyl-CoA <=> 3-Methylcrotonyl-CoA. 3-Methylbutanoyl-CoA + FAD <=> 3-Methylcrotonyl-CoA + FADH2 (R04095, EC 1.3.8.7). Catalysed by acyl-CoA dehydrogenase: HZU40_03225.
* 3-Methylcrotonyl-CoA <=> 3-Methylglutaconyl-CoA. ATP + 3-Methylcrotonyl-CoA + HCO3- <=> ADP + Orthophosphate + 3-Methylglutaconyl-CoA (R04138, EC 6.4.1.4). Catalysed by 3-methylcrotonyl-CoA carboxylase alpha subunit: HZU40_26490.
* 2-C-Methyl-D-erythritol 2,4-cyclodiphosphate <=> 1-Hydroxy-2-methyl-2-butenyl 4-diphosphate. 2-C-Methyl-D-erythritol 2,4-cyclodiphosphate + 2 Reduced ferredoxin <=> 1-Hydroxy-2-methyl-2-butenyl 4-diphosphate + H2O + 2 Oxidized ferredoxin (R08689, EC 1.17.7.1). Catalysed by (E)-4-hydroxy-3-methylbut-2-enyl-diphosphate synthase: ispG (HZU40_16190).
* 2-C-Methyl-D-erythritol 2,4-cyclodiphosphate <=> 1-Hydroxy-2-methyl-2-butenyl 4-diphosphate. 1-Hydroxy-2-methyl-2-butenyl 4-diphosphate + H2O + Oxidized flavodoxin <=> 2-C-Methyl-D-erythritol 2,4-cyclodiphosphate + Reduced flavodoxin (R10859, EC 1.17.7.3). Catalysed by (E)-4-hydroxy-3-methylbut-2-enyl-diphosphate synthase: ispG.
* N-Acetyl-L-glutamate <=> N-Acetyl-L-glutamate 5-phosphate. ATP + N-Acetyl-L-glutamate <=> ADP + N-Acetyl-L-glutamate 5-phosphate (R02649, EC 2.7.2.8). Catalysed by acetylglutamate kinase: argB (HZU40_22805).
* N-Acetyl-L-glutamate 5-semialdehyde <=> N-Acetylornithine. N-Acetylornithine + 2-Oxoglutarate <=> N-Acetyl-L-glutamate 5-semialdehyde + L-Glutamate (R02283, EC 2.6.1.11). Catalysed by acetylornithine/N-succinyldiaminopimelate aminotransferase: HZU40_22800.
* 3-Methyl-2-oxobutanoic acid <=> 2-Dehydropantoate. 5,10-Methylenetetrahydrofolate + 3-Methyl-2-oxobutanoic acid + H2O <=> Tetrahydrofolate + 2-Dehydropantoate (R01226, EC 2.1.2.11). Catalysed by 3-methyl-2-oxobutanoate hydroxymethyltransferase: panB (HZU40_24410).
* Pantetheine 4'-phosphate <=> Dephospho-CoA. ATP + Pantetheine 4'-phosphate <=> Diphosphate + Dephospho-CoA (R03035, EC 2.7.7.3). Catalysed by pantetheine-phosphate adenylyltransferase: coaD (HZU40_15620).
* 3-Dehydroquinate <=> 3-Dehydroshikimate. 3-Dehydroquinate <=> 3-Dehydroshikimate + H2O (R03084, EC 4.2.1.10). Catalysed by 3-dehydroquinate dehydratase II: aroQ (HZU40_13235).
* Shikimate 3-phosphate <=> 5-O-(1-Carboxyvinyl)-3-phosphoshikimate. Phosphoenolpyruvate + Shikimate 3-phosphate <=> Orthophosphate + 5-O-(1-Carboxyvinyl)-3-phosphoshikimate (R03460, EC 2.5.1.19). Catalysed by 3-phosphoshikimate 1-carboxyvinyltransferase: aroA (HZU40_13045).
* 5-O-(1-Carboxyvinyl)-3-phosphoshikimate <=> Chorismate. 5-O-(1-Carboxyvinyl)-3-phosphoshikimate <=> Chorismate + Orthophosphate (R01714, EC 4.2.3.5). Catalysed by chorismate synthase: aroC (HZU40_18235).
* Pyridoxine phosphate <=> Pyridoxal phosphate. Pyridoxine phosphate + Oxygen <=> Hydrogen peroxide + Pyridoxal phosphate (R00278, EC 1.4.3.5). Catalysed by pyridoxamine 5'-phosphate oxidase: pdxH (HZU40_31435).
* Thiamin monophosphate <=> Thiamine. Thiamin monophosphate + H2O <=> Thiamine + Orthophosphate (R02135, EC 3.1.3.100). Catalysed by ribosome biogenesis GTPase / thiamine phosphate phosphatase: rsgA (HZU40_13040).
* 2-trans,6-trans-Farnesal <=> Farnesoic acid. 2-trans,6-trans-Farnesal + NAD+ + H2O <=> Farnesoic acid + NADH + H+ (R08146, EC 1.2.1.3). Catalysed by aldehyde dehydrogenase (NAD+): HZU40_03070, HZU40_07505.
* Carbamoyl phosphate <=> N-Carbamoyl-L-aspartate. Carbamoyl phosphate + L-Aspartate <=> Orthophosphate + N-Carbamoyl-L-aspartate (R01397, EC 2.1.3.2). Catalysed by aspartate carbamoyltransferase catalytic subunit: HZU40_31310.
* Orotidine 5'-phosphate <=> UMP. Orotidine 5'-phosphate <=> UMP + CO2 (R00965, EC 4.1.1.23). Catalysed by orotidine-5'-phosphate decarboxylase: pyrF (HZU40_18365).
* L-Histidine <=> Urocanate. L-Histidine <=> Urocanate + Ammonia (R01168, EC 4.3.1.3). Catalysed by histidine ammonia-lyase: hutH (HZU40_33015).
* Sedoheptulose 7-phosphate <=> D-glycero-beta-D-manno-Heptose 7-phosphate (R05645, EC 5.3.1.28). Catalysed by D-sedoheptulose 7-phosphate isomerase: HZU40_06260.
* Iminoaspartate <=> Quinolinate. Quinolinate + 2 H2O + Orthophosphate <=> Iminoaspartate + Glycerone phosphate (R04292, EC 2.5.1.72). Catalysed by quinolinate synthase: nadA (HZU40_19100).
* 3-Oxopropanoate <=> Acetyl-CoA. 3-Oxopropanoate + CoA + NAD+ <=> Acetyl-CoA + CO2 + NADH + H+ (R00705, EC 1.2.1.18, 1.2.1.27). Catalysed by malonate-semialdehyde dehydrogenase (acetylating) / methylmalonate-semialdehyde dehydrogenase: HZU40_04505.
* 3-Oxopropanoate <=> Acetyl-CoA. 3-Oxopropanoate + CoA + NADP+ <=> Acetyl-CoA + CO2 + NADPH + H+ (R00706, EC 1.2.1.18). Catalysed by malonate-semialdehyde dehydrogenase (acetylating) / methylmalonate-semialdehyde dehydrogenase: HZU40_04505.
* GTP <=> (8S)-3',8-Cyclo-7,8-dihydroguanosine 5'-triphosphate. GTP + S-Adenosyl-L-methionine + Reduced acceptor <=> (8S)-3',8-Cyclo-7,8-dihydroguanosine 5'-triphosphate + 5'-Deoxyadenosine + L-Methionine + Acceptor (R09394, EC 4.1.99.22). Catalysed by GTP 3',8-cyclase: moaA (HZU40_31580).
* (8S)-3',8-Cyclo-7,8-dihydroguanosine 5'-triphosphate <=> Precursor Z. (8S)-3',8-Cyclo-7,8-dihydroguanosine 5'-triphosphate + H2O <=> Precursor Z + Diphosphate (R11372, EC 4.6.1.17). Catalysed by cyclic pyranopterin monophosphate synthase: moaC (HZU40_31605).
* 3-Aminopropanal <=> beta-Alanine. 3-Aminopropanal + NAD+ + H2O <=> beta-Alanine + NADH + H+ (R00904, EC 1.2.1.3). Catalysed by aldehyde dehydrogenase (NAD+): HZU40_03070, HZU40_07505.
* 8-Amino-7-(carboxyamino)nonanoate <=> Dethiobiotin. 8-Amino-7-(carboxyamino)nonanoate + ATP <=> Dethiobiotin + ADP + Orthophosphate (R12934, EC 6.3.3.3). Catalysed by dethiobiotin synthetase: bioD.
* dTDP-glucose <=> dTDP-4-oxo-6-deoxy-D-glucose. dTDP-glucose <=> dTDP-4-oxo-6-deoxy-D-glucose + H2O (R06513, EC 4.2.1.46). Catalysed by dTDP-glucose 4,6-dehydratase: rfbB (HZU40_05755).
* ADP <=> ATP. ATP + NDP <=> ADP + Nucleoside triphosphate (R00331, EC 2.7.4.6). Catalysed by nucleoside-diphosphate kinase: ndk.
* 1D-myo-Inositol 3-phosphate <=> myo-Inositol. 1D-myo-Inositol 3-phosphate + H2O <=> myo-Inositol + Orthophosphate (R01187, EC 3.1.3.25). Catalysed by myo-inositol-1(or 4)-monophosphatase: HZU40_19155.
* (R)-2-Methylmalate <=> 2-Methylmaleate. (R)-2-Methylmalate <=> 2-Methylmaleate + H2O (R03896, EC 4.2.1.35). Catalysed by 3-isopropylmalate/(R)-2-methylmalate dehydratase large subunit: leuC; 3-isopropylmalate/(R)-2-methylmalate dehydratase small subunit: leuD.
* 2-Methylmaleate <=> D-erythro-3-Methylmalate. 2-Methylmaleate + H2O <=> D-erythro-3-Methylmalate (R03898, EC 4.2.1.35). Catalysed by 3-isopropylmalate/(R)-2-methylmalate dehydratase large subunit: leuC; 3-isopropylmalate/(R)-2-methylmalate dehydratase small subunit: leuD.
* 2-Oxo-2,3-dihydrofuran-5-acetate <=> 3-Oxoadipate. 2-Oxo-2,3-dihydrofuran-5-acetate + H2O <=> 3-Oxoadipate (R02991, EC 3.1.1.24). Catalysed by 3-oxoadipate enol-lactonase: pcaD (HZU40_13130).
* 1,2-Diacyl-sn-glycerol <=> Triacylglycerol. Triacylglycerol + CoA <=> 1,2-Diacyl-sn-glycerol + Acyl-CoA (R02251, EC 2.3.1.20). Catalysed by diacylglycerol O-acyltransferase / trehalose O-mycolyltransferase / mycolyltransferase Ag85: HZU40_33280.
* 2,5-Dioxopentanoate <=> 2-Oxoglutarate. 2,5-Dioxopentanoate + NADP+ + H2O <=> 2-Oxoglutarate + NADPH + H+ (R00264, EC 1.2.1.3). Catalysed by aldehyde dehydrogenase (NAD+): HZU40_03070, HZU40_07505.
* L-Ornithine <=> L-Glutamate 5-semialdehyde. L-Ornithine + 2-Oxoglutarate <=> L-Glutamate 5-semialdehyde + L-Glutamate (R00667, EC 2.6.1.13). Catalysed by ornithine--oxo-acid transaminase: rocD (HZU40_10005).
* 4-Amino-5-hydroxymethyl-2-methylpyrimidine <=> 4-Amino-2-methyl-5-(phosphooxymethyl)pyrimidine. ATP + 4-Amino-5-hydroxymethyl-2-methylpyrimidine <=> ADP + 4-Amino-2-methyl-5-(phosphooxymethyl)pyrimidine (R03471, EC 2.7.1.49). Catalysed by hydroxymethylpyrimidine/phosphomethylpyrimidine kinase: thiD.
* Sedoheptulose 7-phosphate <=> D-glycero-alpha-D-manno-Heptose 7-phosphate (R09769, EC 5.3.1.28). Catalysed by D-sedoheptulose 7-phosphate isomerase: HZU40_06260.
* O-Phospho-L-serine <=> L-Serine. O-Phospho-L-serine + H2O <=> L-Serine + Orthophosphate (R00582, EC 3.1.3.3). Catalysed by phosphoserine phosphatase: serB (HZU40_15195).
* Prephenate <=> Phenylpyruvate. Prephenate <=> Phenylpyruvate + H2O + CO2 (R01373, EC 4.2.1.51). Catalysed by prephenate dehydratase: pheA (HZU40_01920).
* 4-Aminobutanoate <=> Succinate semialdehyde. 4-Aminobutanoate + 2-Oxoglutarate <=> Succinate semialdehyde + L-Glutamate (R01648, EC 2.6.1.19). Catalysed by 4-aminobutyrate aminotransferase / (S)-3-amino-2-methylpropionate transaminase / 5-aminovalerate transaminase: gabT.
* Benzyl alcohol <=> Benzaldehyde. Benzyl alcohol + NAD+ <=> Benzaldehyde + NADH + H+ (R01763, EC 1.1.1.90). Catalysed by aryl-alcohol dehydrogenase: HZU40_13650.
* Phosphatidate <=> CDP-diacylglycerol. CTP + Phosphatidate <=> Diphosphate + CDP-diacylglycerol (R01799, EC 2.7.7.41). Catalysed by phosphatidate cytidylyltransferase: HZU40_13955.
* L-Arogenate <=> L-Phenylalanine. L-Arogenate <=> L-Phenylalanine + H2O + CO2 (R00691, EC 4.2.1.51). Catalysed by prephenate dehydratase: pheA.
* Nitrite <=> Ammonia. Ammonia + 3 NAD+ + 2 H2O <=> Nitrite + 3 NADH + 3 H+ (R00787, EC 1.7.1.15, 1.7.1.4). Catalysed by nitrite reductase (NADH) small subunit: nirD (HZU40_05850); nitrite reductase [NAD(P)H] small subunit: HZU40_19245.
* Nitrite <=> Ammonia. Ammonia + 3 NADP+ + 2 H2O <=> Nitrite + 3 NADPH + 3 H+ (R00789, EC 1.7.1.4). Catalysed by nitrite reductase [NAD(P)H] small subunit: HZU40_19245.
* Starch <=> D-Glucose 1-phosphate. Starch + Orthophosphate <=> Amylose + D-Glucose 1-phosphate (R02111, EC 2.4.1.1). Catalysed by glycogen phosphorylase: HZU40_17705; 4-alpha-glucanotransferase: malQ (HZU40_21625).
* Hexadecanoic acid <=> Palmitoyl-CoA. ATP + Hexadecanoic acid + CoA <=> AMP + Palmitoyl-CoA + Diphosphate (R01280, EC 6.2.1.3). Catalysed by long-chain-fatty-acid---CoA ligase: HZU40_22285, HZU40_24140.
* Ubiquinone + NADH + H+ => Ubiquinol + NAD+. Ubiquinone + NADH + H+ + 4 H+ <=> Ubiquinol + NAD+ + 4 H+ (R11945, EC 7.1.1.2). Catalysed by NADH-quinone oxidoreductase subunit A: HZU40_13785; NADH-quinone oxidoreductase subunit D: HZU40_13770; NADH-quinone oxidoreductase subunit E: nuoE (HZU40_06420), nuoE (HZU40_13765); NADH-quinone oxidoreductase subunit F: nuoF (HZU40_06415), nuoF (HZU40_13760); NADH-quinone oxidoreductase subunit H: nuoH (HZU40_06405), nuoH (HZU40_13750); NADH-quinone oxidoreductase subunit I: nuoI (HZU40_06400), nuoI (HZU40_13745); NADH-quinone oxidoreductase subunit K: nuoK (HZU40_06390), nuoK (HZU40_13735); NADH-quinone oxidoreductase subunit L: nuoL (HZU40_06385), nuoL (HZU40_13730); NADH-quinone oxidoreductase subunit N: nuoN (HZU40_06375), nuoN (HZU40_13720).
* D-Ribose 5-phosphate + D-Glyceraldehyde 3-phosphate + L-Glutamine <=> Pyridoxal phosphate. D-Ribose 5-phosphate + D-Glyceraldehyde 3-phosphate + L-Glutamine <=> Pyridoxal phosphate + L-Glutamate + 3 H2O + Orthophosphate (R10089, EC 4.3.3.6). Catalysed by pyridoxal 5'-phosphate synthase pdxS subunit: pdxS (HZU40_11495), pdxS (HZU40_17840); pyridoxal 5'-phosphate synthase pdxT subunit: pdxT (HZU40_17850).
* 2-Oxoadipate <=> Glutaryl-CoA. 2-Oxoadipate + CoA + NAD+ <=> Glutaryl-CoA + CO2 + NADH + H+ (R01933, EC 1.2.1.-). Catalysed by dihydrolipoyl dehydrogenase: lpdA.
* 3-Oxostearoyl-[acp] <=> (3R)-3-Hydroxyoctadecanoyl-[acyl-carrier protein]. 3-Oxostearoyl-[acp] + NADPH + H+ <=> (3R)-3-Hydroxyoctadecanoyl-[acyl-carrier protein] + NADP+ (R07763, EC 1.1.1.100). Catalysed by 3-oxoacyl-[acyl-carrier protein] reductase: fabG, HZU40_14320, HZU40_32495.
* Retinol <=> Retinal. Retinol + NAD+ <=> Retinal + NADH + H+ (R02124, EC 1.1.1.1). Catalysed by alcohol dehydrogenase: HZU40_05485; alcohol dehydrogenase, propanol-preferring: HZU40_25135.
* Pantetheine 4'-phosphate <=> Dephospho-CoA. Dephospho-CoA + H2O <=> Pantetheine 4'-phosphate + AMP (R03036, EC 3.6.1.9). Catalysed by nucleoside triphosphate diphosphatase: HZU40_29955.
* (S)-3-Hydroxybutanoyl-CoA <=> (R)-3-Hydroxybutanoyl-CoA (R03276, EC 5.1.2.3). Catalysed by 3-hydroxyacyl-CoA dehydrogenase / enoyl-CoA hydratase / 3-hydroxybutyryl-CoA epimerase: HZU40_31710.
* 3-Oxopropanoate <=> beta-Alanine. beta-Alanine + 2-Oxoglutarate <=> 3-Oxopropanoate + L-Glutamate (R00908, EC 2.6.1.19, 2.6.1.55). Catalysed by 4-aminobutyrate aminotransferase / (S)-3-amino-2-methylpropionate transaminase / 5-aminovalerate transaminase: gabT; taurine---2-oxoglutarate transaminase: HZU40_04500.
* Propanoyl-CoA <=> Propanoyl phosphate. Propanoyl-CoA + Orthophosphate <=> Propanoyl phosphate + CoA (R00921, EC 2.3.1.8). Catalysed by phosphate acetyltransferase: pta.
* Propanoyl-CoA <=> 2-Methylacetoacetyl-CoA. Propanoyl-CoA + Acetyl-CoA <=> CoA + 2-Methylacetoacetyl-CoA (R00927, EC 2.3.1.16). Catalysed by acetyl-CoA acyltransferase: HZU40_02885.
* 2,5-Dichloro-4-oxohex-2-enedioate <=> 2,5-Dichloro-carboxymethylenebut-2-en-4-olide. 2,5-Dichloro-carboxymethylenebut-2-en-4-olide + H2O <=> 2,5-Dichloro-4-oxohex-2-enedioate (R06835, EC 3.1.1.45). Catalysed by carboxymethylenebutenolidase: HZU40_15835.
* L-Glutamate <=> L-Glutamine. L-Glutamine + H2O <=> L-Glutamate + Ammonia (R00256, EC 3.5.1.2, 6.3.5.5). Catalysed by glutaminase: glsA (HZU40_27660); carbamoyl-phosphate synthase large subunit: carB; carbamoyl-phosphate synthase small subunit: carA; phosphoribosylformylglycinamidine synthase subunit PurQ / glutaminase: purQ.
* 2-Oxoglutarate <=> L-Glutamate. 2 L-Glutamate + NADP+ <=> L-Glutamine + 2-Oxoglutarate + NADPH + H+ (R00114, EC 1.4.1.13). Catalysed by glutamate synthase (NADPH) large chain: gltB.
* 2-Oxoglutarate <=> L-Glutamate. L-Glutamate + NAD+ + H2O <=> 2-Oxoglutarate + Ammonia + NADH + H+ (R00243, EC 1.4.1.2). Catalysed by glutamate dehydrogenase: HZU40_11270, HZU40_26290.
* Glyoxylate <=> Glycolate. Glycolate + Acceptor <=> Glyoxylate + Reduced acceptor (R00476, EC 1.1.99.14). Catalysed by glycolate dehydrogenase FAD-linked subunit: HZU40_30650.
* Acetaldehyde <=> Acetate. Acetaldehyde + NAD+ + H2O <=> Acetate + NADH + H+ (R00710, EC 1.2.1.3). Catalysed by aldehyde dehydrogenase (NAD+): HZU40_03070, HZU40_07505.
* Acetaldehyde <=> Acetate. Acetaldehyde + NADP+ + H2O <=> Acetate + NADPH + H+ (R00711, EC 1.2.1.-). Catalysed by aldehyde dehydrogenase: HZU40_29165, HZU40_33755.
* Pyruvate <=> Acetyl-CoA. Pyruvate + CoA + NAD+ <=> Acetyl-CoA + CO2 + NADH + H+ (R00209, EC 1.2.1.104). Catalysed by pyruvate dehydrogenase E1 component subunit alpha: pdhA (HZU40_22120); dihydrolipoyl dehydrogenase: lpdA.
* Pyruvate <=> Mercaptopyruvate. Mercaptopyruvate + Thioredoxin <=> Hydrogen sulfide + Pyruvate + Thioredoxin disulfide (R03105, EC 2.8.1.2). Catalysed by thiosulfate/3-mercaptopyruvate sulfurtransferase: HZU40_12620.
* Pyruvate <=> Acetate. Pyruvate + Ubiquinone + H2O <=> Acetate + Ubiquinol + CO2 (R03145, EC 1.2.5.1). Catalysed by pyruvate dehydrogenase (quinone): poxB (HZU40_14475).
* Taurine <=> Sulfoacetaldehyde. Taurine + 2-Oxoglutarate <=> Sulfoacetaldehyde + L-Glutamate (R01684, EC 2.6.1.55). Catalysed by taurine---2-oxoglutarate transaminase: HZU40_04500.
* Phosphoenolpyruvate <=> Enolpyruvoyl-2-diphospho-5'-guanosine. Phosphoenolpyruvate + GTP <=> Enolpyruvoyl-2-diphospho-5'-guanosine + Diphosphate (R12646, EC 2.7.7.105). Catalysed by 2-phospho-L-lactate/phosphoenolpyruvate guanylyltransferase: cofC.
* Enolpyruvoyl-2-diphospho-5'-guanosine <=> Dehydro coenzyme F420-0. Enolpyruvoyl-2-diphospho-5'-guanosine + 7,8-Didemethyl-8-hydroxy-5-deazariboflavin <=> GMP + Dehydro coenzyme F420-0 (R12648, EC 2.7.8.28). Catalysed by LPPG:FO 2-phospho-L-lactate transferase: HZU40_12780.
* 2-Oxoglutarate <=> Succinyl-CoA. 2-Oxoglutarate + CoA + NAD+ <=> Succinyl-CoA + CO2 + NADH + H+ (R08549, EC 1.2.1.105). Catalysed by dihydrolipoyl dehydrogenase: lpdA; multifunctional 2-oxoglutarate metabolism enzyme: HZU40_28340.
* D-Glutamate <=> D-Glutamine. D-Glutamine + H2O <=> D-Glutamate + Ammonia (R01579, EC 3.5.1.2). Catalysed by glutaminase: glsA; phosphoribosylformylglycinamidine synthase subunit PurQ / glutaminase: purQ.
* 2-Hydroxy-2,4-pentadienoate <=> 2-Hydroxy-6-oxonona-2,4-diene-1,9-dioate. 2-Hydroxy-2,4-pentadienoate + Succinate <=> 2-Hydroxy-6-oxonona-2,4-diene-1,9-dioate + H2O (R02603, EC 3.7.1.14). Catalysed by 2-hydroxy-6-oxonona-2,4-dienedioate hydrolase: HZU40_27230.
* 2-Hydroxy-2,4-pentadienoate <=> 2-Hydroxy-6-oxoocta-2,4,7-trienoate. 2-Hydroxy-6-oxoocta-2,4,7-trienoate + H2O <=> 2-Hydroxy-2,4-pentadienoate + Acrylic acid (R05362, EC 3.7.1.9). Catalysed by 2-hydroxymuconate-semialdehyde hydrolase: HZU40_02650.
* 2-Methylpropanoyl-CoA <=> 2-Methylprop-2-enoyl-CoA. 2-Methylpropanoyl-CoA + Acceptor <=> 2-Methylprop-2-enoyl-CoA + Reduced acceptor (R02661, EC 1.3.8.7). Catalysed by acyl-CoA dehydrogenase: HZU40_03225.
* 2-Methylprop-2-enoyl-CoA <=> (S)-3-Hydroxyisobutyryl-CoA. 2-Methylprop-2-enoyl-CoA + H2O <=> (S)-3-Hydroxyisobutyryl-CoA (R04224, EC 4.2.1.17). Catalysed by enoyl-CoA hydratase: HZU40_26455, HZU40_29430; 3-hydroxyacyl-CoA dehydrogenase / enoyl-CoA hydratase / 3-hydroxybutyryl-CoA epimerase: HZU40_31710.
* (S)-3-Hydroxyisobutyrate <=> (S)-Methylmalonate semialdehyde. (S)-3-Hydroxyisobutyrate + NAD+ <=> (S)-Methylmalonate semialdehyde + NADH + H+ (R05066, EC 1.1.1.31). Catalysed by 3-hydroxyisobutyrate dehydrogenase: mmsB (HZU40_10430).
* (S)-Methylmalonate semialdehyde <=> Propanoyl-CoA. (S)-Methylmalonate semialdehyde + CoA + NAD+ <=> Propanoyl-CoA + CO2 + NADH + H+ (R00935, EC 1.2.1.27). Catalysed by malonate-semialdehyde dehydrogenase (acetylating) / methylmalonate-semialdehyde dehydrogenase: HZU40_04505.
* (S)-Methylmalonate semialdehyde <=> Methylmalonate. (S)-Methylmalonate semialdehyde + NAD+ + H2O <=> Methylmalonate + NADH + H+ (R03869, EC 1.2.1.3). Catalysed by aldehyde dehydrogenase (NAD+): HZU40_03070, HZU40_07505.
* (S)-Methylmalonate semialdehyde <=> L-3-Aminoisobutanoate. L-3-Aminoisobutanoate + 2-Oxoglutarate <=> (S)-Methylmalonate semialdehyde + L-Glutamate (R04188, EC 2.6.1.22). Catalysed by 4-aminobutyrate aminotransferase / (S)-3-amino-2-methylpropionate transaminase / 5-aminovalerate transaminase: gabT.
* 2-Phenylacetamide <=> Phenylacetic acid. 2-Phenylacetamide + H2O <=> Phenylacetic acid + Ammonia (R02540, EC 3.5.1.4). Catalysed by amidase: HZU40_20845, HZU40_25190.
* L-Phenylalanine <=> 2-Phenylacetamide. L-Phenylalanine + Oxygen <=> 2-Phenylacetamide + CO2 (R00698, EC 1.11.1.21). Catalysed by catalase-peroxidase: katG (HZU40_02480).
* 4-Coumaryl alcohol <=> p-Hydroxyphenyl lignin (R04007, EC 1.11.1.21). Catalysed by catalase-peroxidase: katG.
* Coniferyl alcohol <=> Guaiacyl lignin (R02596, EC 1.11.1.21). Catalysed by catalase-peroxidase: katG.
* Sinapyl alcohol <=> Syringyl lignin (R03919, EC 1.11.1.21). Catalysed by catalase-peroxidase: katG.
* Itaconate <=> Itaconyl-CoA. ATP + Itaconate + CoA <=> ADP + Orthophosphate + Itaconyl-CoA (R02404, EC 6.2.1.5). Catalysed by succinyl-CoA synthetase alpha subunit: sucD; succinyl-CoA synthetase beta subunit: sucC.
* 2-Deoxy-5-keto-D-gluconic acid 6-phosphate <=> 2-Deoxy-5-keto-D-gluconic acid. 2-Deoxy-5-keto-D-gluconic acid + ATP <=> 2-Deoxy-5-keto-D-gluconic acid 6-phosphate + ADP (R05661, EC 2.7.1.92). Catalysed by 5-dehydro-2-deoxygluconokinase: iolC (HZU40_25985).
* D-Ribulose 5-phosphate <=> D-Ribulose. ATP + D-Ribulose <=> ADP + D-Ribulose 5-phosphate (R01526, EC 2.7.1.16). Catalysed by L-ribulokinase: araB (HZU40_30750).
* GTP <=> GMP. GTP + H2O <=> GMP + Diphosphate (R00426, EC 3.6.1.9). Catalysed by nucleoside triphosphate diphosphatase: HZU40_29955.
* Guanine <=> GMP. GMP + Diphosphate <=> Guanine + 5-Phospho-alpha-D-ribose 1-diphosphate (R01229, EC 2.4.2.8). Catalysed by hypoxanthine phosphoribosyltransferase: hpt (HZU40_33375).
* Xanthine <=> Xanthosine 5'-phosphate. Xanthosine 5'-phosphate + Diphosphate <=> Xanthine + 5-Phospho-alpha-D-ribose 1-diphosphate (R02142, EC 2.4.2.8). Catalysed by hypoxanthine phosphoribosyltransferase: hpt.
* dGTP <=> dGMP. dGTP + H2O <=> dGMP + Diphosphate (R01855, EC 3.6.1.-). Catalysed by XTP/dITP diphosphohydrolase: rdgB (HZU40_27535).
* dGTP <=> Deoxyguanosine. dGTP + H2O <=> Deoxyguanosine + Triphosphate (R01856, EC 3.1.5.1). Catalysed by dGTPase: HZU40_25115.
* Tetrahydrofolate <=> 10-Formyltetrahydrofolate. 10-Formyltetrahydrofolate + H2O <=> Formate + Tetrahydrofolate (R00944, EC 3.5.1.10). Catalysed by formyltetrahydrofolate deformylase: purU (HZU40_19730).
* Tetrahydrofolate <=> 10-Formyltetrahydrofolate. L-Methionyl-tRNA + 10-Formyltetrahydrofolate <=> Tetrahydrofolate + N-Formylmethionyl-tRNA (R03940, EC 2.1.2.9). Catalysed by methionyl-tRNA formyltransferase: HZU40_14435.
* Thiosulfate <=> Sulfite. Thiosulfate + Cyanide ion <=> Sulfite + Thiocyanate (R01931, EC 2.8.1.1). Catalysed by thiosulfate/3-mercaptopyruvate sulfurtransferase: HZU40_12620.
* AMP <=> Adenine. AMP + Diphosphate <=> Adenine + 5-Phospho-alpha-D-ribose 1-diphosphate (R00190, EC 2.4.2.7). Catalysed by adenine phosphoribosyltransferase: HZU40_17945.
* ATP <=> AMP. ATP + H2O <=> AMP + Diphosphate (R00087, EC 3.6.1.9). Catalysed by nucleoside triphosphate diphosphatase: HZU40_29955.
* Dimethyl sulfone <=> Methanesulfonic acid. Dimethyl sulfone + 2 Reduced FMN + 2 Oxygen <=> Methanesulfonic acid + Formaldehyde + 2 FMN + 2 H2O (R10203, EC 1.14.14.35). Catalysed by dimethylsulfone monooxygenase: sfnG (HZU40_30450).
* Cob(I)yrinate a,c diamide <=> Adenosyl cobyrinate a,c diamide. Cob(I)yrinate a,c diamide + ATP <=> Adenosyl cobyrinate a,c diamide + Triphosphate (R05220, EC 2.5.1.17). Catalysed by cob(I)alamin adenosyltransferase: cobO.
* 1-(5'-Phosphoribosyl)-5-amino-4-imidazolecarboxamide <=> 5-Amino-4-imidazolecarboxyamide. 1-(5'-Phosphoribosyl)-5-amino-4-imidazolecarboxamide + Diphosphate <=> 5-Amino-4-imidazolecarboxyamide + 5-Phospho-alpha-D-ribose 1-diphosphate (R04378, EC 2.4.2.7). Catalysed by adenine phosphoribosyltransferase: HZU40_17945.
* IMP <=> Hypoxanthine. IMP + Diphosphate <=> Hypoxanthine + 5-Phospho-alpha-D-ribose 1-diphosphate (R01132, EC 2.4.2.8). Catalysed by hypoxanthine phosphoribosyltransferase: hpt.
* Dimethylallyl diphosphate <=> tRNA containing 6-isopentenyladenosine. Dimethylallyl diphosphate + tRNA adenine <=> Diphosphate + tRNA containing 6-isopentenyladenosine (R01122, EC 2.5.1.75). Catalysed by tRNA dimethylallyltransferase: miaA (HZU40_16800).
* 3-Methyl-2-oxobutanoic acid <=> [Dihydrolipoyllysine-residue (2-methylpropanoyl)transferase] S-(2-methylpropanoyl)dihydrolipoyllysine. 3-Methyl-2-oxobutanoic acid + Enzyme N6-(lipoyl)lysine <=> [Dihydrolipoyllysine-residue (2-methylpropanoyl)transferase] S-(2-methylpropanoyl)dihydrolipoyllysine + CO2 (R01701, EC 1.2.4.4). Catalysed by 2-oxoisovalerate dehydrogenase E1 component subunit alpha: pdhA.
* 2-Oxobutanoate <=> 2-(alpha-Hydroxypropyl)thiamine diphosphate. 2-Oxobutanoate + Thiamin diphosphate <=> 2-(alpha-Hydroxypropyl)thiamine diphosphate + CO2 (R10996, EC 1.2.4.4). Catalysed by 2-oxoisovalerate dehydrogenase E1 component subunit alpha: pdhA.
* 2-(alpha-Hydroxypropyl)thiamine diphosphate <=> Enzyme N6-(S-propyldihydrolipoyl)lysine. 2-(alpha-Hydroxypropyl)thiamine diphosphate + Enzyme N6-(lipoyl)lysine <=> Enzyme N6-(S-propyldihydrolipoyl)lysine + Thiamin diphosphate (R10997, EC 1.2.4.4). Catalysed by 2-oxoisovalerate dehydrogenase E1 component subunit alpha: pdhA.
* (S)-3-Methyl-2-oxopentanoic acid <=> [Dihydrolipoyllysine-residue (2-methylpropanoyl)transferase] S-(2-methylbutanoyl)dihydrolipoyllysine. (S)-3-Methyl-2-oxopentanoic acid + Enzyme N6-(lipoyl)lysine <=> [Dihydrolipoyllysine-residue (2-methylpropanoyl)transferase] S-(2-methylbutanoyl)dihydrolipoyllysine + CO2 (R04225, EC 1.2.4.4). Catalysed by 2-oxoisovalerate dehydrogenase E1 component subunit alpha: pdhA.
* D-Fructose 1-phosphate <=> Glycerone phosphate. D-Fructose 1-phosphate <=> Glycerone phosphate + D-Glyceraldehyde (R02568, EC 4.1.2.13). Catalysed by fructose-bisphosphate aldolase, class II: fbaA.
* D-Fructose 1-phosphate <=> D-Fructose 1,6-bisphosphate. ATP + D-Fructose 1-phosphate <=> ADP + D-Fructose 1,6-bisphosphate (R13203, EC 2.7.1.56). Catalysed by 1-phosphofructokinase: pfkB (HZU40_04695).
* alpha-D-Glucose <=> beta-D-Glucose (R01602, EC 5.1.3.3). Catalysed by aldose 1-epimerase: HZU40_30780, HZU40_31110.
* CTP <=> CMP. CTP + H2O <=> CMP + Diphosphate (R00515, EC 3.6.1.9, 3.6.1.-). Catalysed by nucleoside triphosphate diphosphatase: HZU40_29955; nucleoside triphosphate pyrophosphatase: maf (HZU40_12630).
* Cadaverine <=> 5-Aminopentanal. Cadaverine + H2O + Oxygen <=> 5-Aminopentanal + Ammonia + Hydrogen peroxide (R06740, EC 1.4.3.21). Catalysed by primary-amine oxidase: HZU40_15970.
* Uroporphyrinogen I <=> Coproporphyrinogen I. Uroporphyrinogen I <=> Coproporphyrinogen I + 4 CO2 (R04972, EC 4.1.1.37). Catalysed by uroporphyrinogen decarboxylase: hemE.
* UMP <=> UTP. UTP + H2O <=> UMP + Diphosphate (R00662, EC 3.6.1.9, 3.6.1.-). Catalysed by nucleoside triphosphate diphosphatase: HZU40_29955; nucleoside triphosphate pyrophosphatase: maf.
* UMP <=> Uracil. UMP + Diphosphate <=> Uracil + 5-Phospho-alpha-D-ribose 1-diphosphate (R00966, EC 2.4.2.9). Catalysed by uracil phosphoribosyltransferase: upp (HZU40_12270), upp (HZU40_19955); pyrimidine operon attenuation protein / uracil phosphoribosyltransferase: pyrR (HZU40_18335).
* Thiamin diphosphate <=> Thiamin monophosphate. Thiamin diphosphate + H2O <=> Thiamin monophosphate + Orthophosphate (R00615, EC 3.6.1.-). Catalysed by ribosome biogenesis GTPase / thiamine phosphate phosphatase: rsgA.
* Inositol 1-phosphate <=> myo-Inositol. Inositol 1-phosphate + H2O <=> myo-Inositol + Orthophosphate (R01185, EC 3.1.3.25). Catalysed by myo-inositol-1(or 4)-monophosphatase: HZU40_19155.
* Triacylated phosphatidyl-myo-inositol monomannoside <=> Triacylated phosphatidyl-myo-inositol dimannoside. GDP-D-mannose + Triacylated phosphatidyl-myo-inositol monomannoside <=> GDP + Triacylated phosphatidyl-myo-inositol dimannoside (R12041, EC 2.4.1.346). Catalysed by phosphatidyl-myo-inositol dimannoside synthase: HZU40_24145.
* Phosphatidyl-myo-inositol monomannoside <=> Phosphatidyl-myo-inositol dimannoside. GDP-D-mannose + Phosphatidyl-myo-inositol monomannoside <=> GDP + Phosphatidyl-myo-inositol dimannoside (R12040, EC 2.4.1.346). Catalysed by phosphatidyl-myo-inositol dimannoside synthase: HZU40_24145.
* Links Ubiquinol and Ubiquinone. 2 Ubiquinol + Oxygen + 4 H+ <=> 2 Ubiquinone + 2 H2O + 4 H+ (R11325, EC 7.1.1.7). Catalysed by cytochrome bd ubiquinol oxidase subunit II: cydB (HZU40_23865).
